starch degradation II in an organism or community that the file does not name
Subsystem of C_acetobutylicum (DriesClose/Validation-PaRMMoSaHN), a genome-scale metabolic model of an organism or community that the file does not name. It holds 8 reactions and 1 gene.

1. Amylomaltase (maltotriose), EC 2.4.1.25, 2.4.1.3
   Maltose + Amylotriose ⇌ D-Glucose + Maltotetraose  (cytosol)

2. Amylomaltase (maltotetraose), EC 2.4.1.25, 2.4.1.3
   Maltose + Maltotetraose ⇌ D-Glucose + Maltopentaose  (cytosol)

3. Amylomaltase (maltopentaose), EC 2.4.1.25, 2.4.1.3
   Maltose + Maltopentaose ⇌ D-Glucose + Maltohexaose  (cytosol)

4. Amylomaltase (maltohexaose), EC 2.4.1.25, 2.4.1.3
   Maltose + Maltohexaose ⇌ D-Glucose + Maltoheptaose  (cytosol)

5. alpha or beta glcosidase (acting on maltotridecaose), EC 3.2.1.1
   Maltotridecaose-e0 + 6 H2O → D-Glucose + 6 Maltose  (extracellular space)
   Genes: BCPNCO_19965

6. alpha or beta glcosidase (acting on maltooctaose), EC 3.2.1.1
   3 H2O + Maltooctaose-e0 → 4 Maltose  (extracellular space)
   Genes: BCPNCO_19965

7. alpha or beta glcosidase (acting on maltohexose), EC 3.2.1.1
   2 H2O + Maltohexaose-e0 → 3 Maltose  (extracellular space)
   Genes: BCPNCO_19965

8. alpha or beta glcosidase (acting on maltoundecaose), EC 3.2.1.1
   5 H2O + Maltoundecaose-e0 → D-Glucose + 5 Maltose  (extracellular space)
   Genes: BCPNCO_19965